Pathway: Cobalamin transport and metabolism - Hydrogenophaga sp. RAC07
KEGG pathway hyr04980
Organism: Hydrogenophaga sp. RAC07 (Prokaryotes > Bacteria > Betaproteobacteria > Hydrogenophaga)
Derived from the reference map by orthology, which does not show that the pathway is active here.
Only part of this genome's gene assignments is listed here.
Class: Organismal Systems > Digestive system

Interactions and regulation (reference wiring, genes placed by orthology):
Key: -> activation, -| inhibition, => induced expression, =| repressed expression, --- binding, -+- dissociation, ..> indirect effect, -/- lost interaction, ... state change.
BSY239_4030 [MMAB] -> Cob(II)alamin (binding/association)
Cobamide coenzyme -> BSY239_1493 [MUT]

Genes:
BSY239_3824: homocysteine S-methyltransferase family protein [K00548; EC 2.1.1.13]
metH (BSY239_3851): methionine synthase [K00548; EC 2.1.1.13]
BSY239_4030: cob(I)alamin adenosyltransferase [K00798; EC 2.5.1.17]
BSY239_1493: hypothetical protein [K01847; EC 5.4.99.2]
